Clostridium difficile 630 (csbl/Jenior_CdifficileGENRE_2021): Histidine metabolism
Organism: Clostridioides difficile 630
14 reactions and 13 genes.
The model file names no subsystems; reactions are grouped by the subsystem or pathway that their identifiers have in BiGG, VMH, KEGG or MetaCyc, so a group may be only a fragment of its pathway.

1. 5-Amino-2-oxopentanoate:2-oxoglutarate aminotransferase, EC 2.6.1.9
   2-Oxoglutarate + L-histidinol-phosphate <-> L-Glutamate + imidazole acetol-phosphate  (cytosol)
   Genes: 272563.8.peg.1625

2. N-Formimino-L-glutamate formiminohydrolase, EC 3.5.3.8
   L-Glutamate + Formamide -> H2O + N-Formimino-L-glutamate  (cytosol)
   Genes: 272563.8.peg.241

3. 5-Formiminotetrahydrofolate:L-glutamate N-formiminotransferase, EC 2.1.2.5
   L-Glutamate + 5-Formiminotetrahydrofolate <-> Tetrahydrofolate + N-Formimino-L-glutamate  (cytosol)
   Genes: 272563.8.peg.2708

4. 1-(5-phospho-D-ribosyl)-ATP:diphosphate phospho-alpha-D-ribosyl-transferase, EC 2.4.2.17
   ATP + PRPP -> PPi + H+ + Phosphoribosyl-ATP  (cytosol)
   Genes: 272563.8.peg.1623

5. Phosphoribosyl-ATP pyrophosphohydrolase, EC 3.6.1.31
   H2O + Phosphoribosyl-ATP -> PPi + 2 H+ + Phosphoribosyl-AMP  (cytosol)
   Genes: 272563.8.peg.1630 and 272563.8.peg.1630

6. 1-(5-phospho-D-ribosyl)-AMP 1,6-hydrolase, EC 3.5.4.19
   H2O + Phosphoribosyl-AMP <-> phosphoribosylformiminoaicar-phosphate  (cytosol)
   Genes: 272563.8.peg.1630 and 272563.8.peg.1630

7. N-(5'-Phospho-D-ribosylformimino)-5-amino-1- (5''-phospho-D-ribosyl)-4-imidazolecarboxamide ketol-isomerase, EC 5.3.1.16
   H+ + phosphoribosylformiminoaicar-phosphate <-> phosphoribulosylformimino-AICAR-phosphate  (cytosol)
   Genes: 272563.8.peg.1628

8. Imidazole glycerol phosphate synthase amidotransferase, EC 2.4.2.-, 4.1.3.-, 4.3.2.10
   L-Glutamine + phosphoribulosylformimino-AICAR-phosphate -> L-Glutamate + 2 H+ + D-erythro-imidazol-glycerol-phosphate + AICAR  (cytosol)
   Genes: 272563.8.peg.1629

9. D-erythro-1-(Imidazol-4-yl)glycerol 3-phosphate hydro-lyase, EC 4.2.1.19
   D-erythro-imidazol-glycerol-phosphate -> H2O + imidazole acetol-phosphate  (cytosol)
   Genes: 272563.8.peg.1626

10. L-Histidinol-phosphate phosphohydrolase, EC 3.1.3.15
   H2O + L-histidinol-phosphate -> Phosphate + L-Histidinol  (cytosol)
   Genes: 272563.8.peg.2306 or 272563.8.peg.774

11. L-Histidinol:NAD+ oxidoreductase, EC 1.1.1.23
   NAD + L-Histidinol <-> NADH + H+ + L-Histidinal  (cytosol)
   Genes: 272563.8.peg.1657 or 272563.8.peg.1657

12. L-Histidinal:NAD+ oxidoreductase, EC 1.1.1.23
   H2O + NAD + L-Histidinal -> NADH + 2 H+ + L-Histidine  (cytosol)
   Genes: 272563.8.peg.1657 or 272563.8.peg.1657

13. N-Formyl-L-aspartate amidohydrolase, EC 3.5.1.15, 3.5.1.8
   H2O + N-Formyl-L-aspartate <-> L-Aspartate + Formate  (cytosol)
   Genes: 272563.8.peg.1472

14. Imidazole acetaldehyde:NAD+ oxidoreductase, EC 1.2.1.3
   H2O + NAD + Imidazole acetaldehyde -> NADH + 2 H+ + 4-Imidazoleacetate  (cytosol)
   Genes: 272563.8.peg.2321

Genes: 272563.8.peg.1625, 272563.8.peg.1623, 272563.8.peg.2306, 272563.8.peg.774, 272563.8.peg.1657, 272563.8.peg.1630, 272563.8.peg.1628, 272563.8.peg.1472, 272563.8.peg.1629, 272563.8.peg.2321, 272563.8.peg.241, 272563.8.peg.1626, 272563.8.peg.2708